# Cardiolipin Biosynthesis CL(a-13:0/a-21:0/i-15:0/i-19:0) (SMP0044786, PW045690)

Organism: Homo sapiens
Category: Disease

## Summary
Cardiolipin (CL) is an important component of the inner mitochondrial membrane where it constitutes about 20% of the total lipid composition. It is essential for the optimal function of numerous enzymes that are involved in mitochondrial energy metabolism. (Wikipedia) Cardiolipin biosynthesis occurs mainly in the mitochondria, but there also exists an alternative synthesis route for CDP-diacylglycerol that takes place in the endoplasmic reticulum. This second route may supplement this pathway. All membrane-localized enzymes are coloured dark green in the image. First, dihydroxyacetone phosphate (or glycerone phosphate) from glycolysis is used by the cytosolic enzyme glycerol-3-phosphate dehydrogenase [NAD(+)] to synthesize sn-glycerol 3-phosphate. Second, the mitochondrial outer membrane enzyme glycerol-3-phosphate acyltransferase esterifies an acyl-group to the sn-1 position of sn-glycerol 3-phosphate to form 1-acyl-sn-glycerol 3-phosphate (lysophosphatidic acid or LPA). Third, the enzyme 1-acyl-sn-glycerol-3-phosphate acyltransferase converts LPA into phosphatidic acid (PA or 1,2-diacyl-sn-glycerol 3-phosphate) by esterifying an acyl-group to the sn-2 position of the glycerol backbone. PA is then transferred to the inner mitochondrial membrane to continue cardiolipin synthesis. Fourth, magnesium-dependent phosphatidate cytidylyltransferase catalyzes the conversion of PA into CDP-diacylglycerol. Fifth, CDP-diacylglycerol--glycerol-3-phosphate 3-phosphatidyltransferase synthesizes phosphatidylglycerophosphate (PGP). Sixth, phosphatidylglycerophosphatase and protein-tyrosine phosphatase dephosphorylates PGP to form phosphatidylglycerol (PG). Last, cardiolipin synthase catalyzes the synthesis of cardiolipin by transferring a phosphatidyl group from a second CDP-diacylglycerol to PG. It requires a divalent metal cation cofactor. Newly synthesized cardiolipins undergo remodeling, a process carried out by the enzyme tafazzin. A mutated tafazzin gene disrupts this post-synthetic remodeling and causes Barth syndrome (BTHS), an X-linked human disease (PMID: 16973164). BTHS patients seem to lack acyl specificity and consequently, many potential cardiolipin species can exist (PMID: 16226238).

## Proteins
Phosphatidate cytidylyltransferase 2 (CDS2, O95674); Cardiolipin synthase (CRLS1, Q9UJA2); CDP-diacylglycerol--glycerol-3-phosphate 3-phosphatidyltransferase, mitochondrial (PGS1, Q32NB8); Glycerol-3-phosphate acyltransferase 1, mitochondrial (GPAM, Q9HCL2); Glycerol-3-phosphate dehydrogenase [NAD(+)], cytoplasmic (GPD1, P21695); Phosphatidylglycerophosphatase and protein-tyrosine phosphatase 1 (PTPMT1, Q8WUK0); 1-acyl-sn-glycerol-3-phosphate acyltransferase epsilon (AGPAT5, Q9NUQ2)

## Metabolites
Anteisoheneicosanoyl-CoA; Anteisotridecanoyl-CoA; CDP-DG(a-13:0/a-21:0); CDP-DG(i-15:0/i-19:0); CL(a-13:0/a-21:0/i-15:0/i-19:0); Coenzyme A; Cytidine monophosphate; Cytidine triphosphate; Dihydroxyacetone phosphate; Glycerol 3-phosphate; Hydrogen Ion; LPA(a-13:0/0:0); NAD; NADH; PA(a-13:0/a-21:0); PG(a-13:0/a-21:0); PGP(a-13:0/a-21:0); Phosphate; Pyrophosphate; Water

## Reactions and transport
1. NADH + Dihydroxyacetone phosphate + Hydrogen Ion => NAD + Glycerol 3-phosphate; enzyme: Glycerol-3-phosphate dehydrogenase [NAD(+)], cytoplasmic (GPD1)
2. Anteisotridecanoyl-CoA + Glycerol 3-phosphate => Coenzyme A + LPA(a-13:0/0:0); enzyme: Glycerol-3-phosphate acyltransferase 1, mitochondrial (GPAM)
3. Anteisoheneicosanoyl-CoA + LPA(a-13:0/0:0) => Coenzyme A + PA(a-13:0/a-21:0); enzyme: 1-acyl-sn-glycerol-3-phosphate acyltransferase epsilon (AGPAT5)
4. Cytidine triphosphate + PA(a-13:0/a-21:0) => CDP-DG(a-13:0/a-21:0) + Pyrophosphate; enzyme: Phosphatidate cytidylyltransferase 2 (CDS2); EC 2.7.7.41
5. CDP-DG(a-13:0/a-21:0) + Glycerol 3-phosphate => Cytidine monophosphate + PGP(a-13:0/a-21:0); enzyme: CDP-diacylglycerol--glycerol-3-phosphate 3-phosphatidyltransferase, mitochondrial (PGS1); EC 2.7.8.5
6. PGP(a-13:0/a-21:0) + Water => PG(a-13:0/a-21:0) + Phosphate; enzyme: Phosphatidylglycerophosphatase and protein-tyrosine phosphatase 1 (PTPMT1)
7. PG(a-13:0/a-21:0) + CDP-DG(i-15:0/i-19:0) => Cytidine monophosphate + CL(a-13:0/a-21:0/i-15:0/i-19:0); enzyme: Cardiolipin synthase (CRLS1)

## Linked pathways
Glycolysis via Dihydroxyacetone phosphate

## References
PMID 16678169, PMID 21173190, PMID 22409430, PMID 18238778, PMID 16460752, PMID 24549054, PMID 7772607, PMID 14702039, PMID 17974005